One subsystem of akk_GCF_018847135.1 (Zhangjyfree/fast-mic-manuscript), a genome-scale metabolic model of an organism or community that the file does not name: 4 reactions and 6 genes.

- H+ + CoA + Homocitrate <=> H2O + Acetyl-CoA + 2-Oxoglutarate in the cytosol. acetyl-CoA:2-oxoglutarate C-acetyltransferase (thioester-hydrolysing, carboxymethyl forming) (EC 2.3.3.14), encoded by NZ_CP072025_1_58 or NZ_CP072025_1_72.
- 2-Oxoglutarate + L-2-Aminoadipate <=> L-Glutamate + 2-Oxoadipate in the cytosol. L-2-Aminoadipate:2-oxoglutarate aminotransferase (EC 2.6.1.39), encoded by NZ_CP072025_1_1762 or NZ_CP072025_1_2032.
- L-Glutamate + C-terminal-L-glutamyl-gamma-L-alpha-aminoadipate semialdehyde(2-) <=> 2-Oxoglutarate + C-terminal-gamma-L-glutamyl-L-lysine group in the cytosol. LysW-gamma-L-lysine:2-oxoglutarate 6-aminotransferase (EC 2.6.1.118), encoded by NZ_CP072025_1_1022.
- H+ + NADPH + C-terminal-L-glutamyl-gamma-L-alpha-aminoadipate 6-phosphate(4-) => Phosphate + NADP + C-terminal-L-glutamyl-gamma-L-alpha-aminoadipate semialdehyde(2-) in the cytosol. LysW-gamma-L-alpha-aminoadipate 6-semialdehyde:NADP+ 6-oxidoreductase (phosphorylating) (EC 1.2.1.103), encoded by NZ_CP072025_1_1569.

Genes: NZ_CP072025_1_58, NZ_CP072025_1_72, NZ_CP072025_1_1762, NZ_CP072025_1_2032, NZ_CP072025_1_1569, NZ_CP072025_1_1022

Subsystem: L-lysine biosynthesis V